1321369.3 (emmamglass/PATHGENN): Purine metabolism
Organism: Staphylococcus aureus Bmb9393
80 reactions and 76 genes.
The model file names no subsystems; reactions are grouped by the subsystem or pathway that their identifiers have in BiGG, VMH, KEGG or MetaCyc, so a group may be only a fragment of its pathway.
The model names genes by KEGG entries, such as sau:SA0687. These are probably homologs, not this organism's own genes.

- GDP + trdrd <-> dGDP + H2O + trdox in the cytosol. 2'-Deoxyguanosine 5'-diphosphate:oxidized-thioredoxin (EC 1.17.4.1), encoded by sau:SA0687 or sam:MW0693 or pzi:CWO85_01355.
- ATP + H+ + dGMP <-> ADP + dGDP in the cytosol. Dgmp Phosphotransferase (EC 2.7.4.12, 2.7.4.8), encoded by sam:MW1092.
- ATP + dGDP <-> ADP + dGTP in the cytosol. Dgdp Phosphotransferase (EC 2.7.4.6), encoded by sau:SA1301.
- H2O + dGTP -> PPi + 2 H+ + dGMP in the cytosol. 2'-Deoxyguanosine 5'-triphosphate diphosphohydrolase (EC 3.6.1.-, 3.6.1.19), encoded by sam:MW1034 or sala:ESZ53_13140.
- Deoxyguanosine + ATP <-> dGMP + ADP + H+ in the cytosol. ATP:deoxyguanosine 5'-phosphotransferase (EC 2.7.1.113), encoded by sam:MW0512.
- H2O + dGMP -> Phosphate + Deoxyguanosine in the cytosol. 2'-Deoxyguanosine 5'-monophosphate phosphohydrolase (EC 3.1.3.5), encoded by smus:C7J88_06165 or msq:BKP64_14525 or chry:CEY12_02505 or sdp:NCTC12225_02140.
- Phosphoenolpyruvate + H+ + dGDP <-> Pyruvate + dGTP in the cytosol. dATP:pyruvate O2-phosphotransferase (EC 2.7.1.40), encoded by sau:SA1520.
- GDP + Phosphoenolpyruvate + H+ <-> Pyruvate + GTP in the cytosol. GTP:pyruvate 2-O-phosphotransferase (EC 2.7.1.40), encoded by sau:SA1520.
- Phosphoenolpyruvate + H+ + dADP <-> Pyruvate + dATP in the cytosol. dATP:pyruvate 2-O-phosphotransferase (EC 2.7.1.40), encoded by sau:SA1520.
- ATP + dADP <-> ADP + dATP in the cytosol. Dadp Phosphotransferase (EC 2.7.4.6), encoded by sau:SA1301.
- ADP + trdrd <-> dADP + H2O + trdox in the cytosol. 2'-Deoxyadenosine 5'-diphosphate:oxidized-thioredoxin (EC 1.17.4.1), encoded by sau:SA0687 or sam:MW0693 or pzi:CWO85_01355.
- ATP + H+ + dAMP <-> ADP + dADP in the cytosol. Atp:Damp Phosphotransferase (EC 2.7.4.11, 2.7.4.3), encoded by sau:SA2027.
- 2',3'-Cyclic GMP + H2O <-> Gp + H+ in the cytosol. 2',3'-Cyclic GMP 3'-nucleotidohydrolase (EC 3.1.4.16), encoded by smus:C7J88_06165 or skl:C7J89_10895 or suk:SAA6008_00123.
- H2O + Gp -> Guanosine + Phosphate in the cytosol. 3'-nucleotidase (GMP) (EC 3.1.3.6), encoded by smus:C7J88_06165 or skl:C7J89_10895 or suk:SAA6008_00123.
- H2O + GMP <-> Phosphate + Guanosine in the cytosol. 5'-AMP nucleotidase (EC 3.1.3.5), encoded by smus:C7J88_06165 or chry:CEY12_02505 or sdp:NCTC12225_02140.
- H2O + Guanosine <-> Guanine + beta-D-Ribofuranose in the cytosol. Guanosine ribohydrolase (EC 3.2.2.1), encoded by sje:AAV35_000745 or sau:SA2078.
- PRPP + Guanine -> PPi + H+ + GMP in the cytosol. Diphosphate 5-Phospho-Alpha-D-Ribosyltransferase (EC 2.4.2.22, 2.4.2.7, 2.4.2.8), encoded by sau:SA1461 or sau:SA0373 or sau:SA0468 or esg:EsVE80_15250 or syf:Synpcc7942_2454.
- ATP + H+ + GMP <-> ADP + GDP in the cytosol. Guanylate Kinase (EC 2.7.4.8), encoded by sam:MW1092.
- NADPH + 2 H+ + GMP -> NADP + NH3 + IMP in the cytosol. Inosine-5'-Phosphate:Nadp+ Oxidoreductase (Aminating) (EC 1.6.6.8, 1.7.1.7), encoded by sac:SACOL1371.
- GTP + L-Aspartate + IMP -> GDP + Phosphate + 2 H+ + Adenylosuccinate in the cytosol. ADENYLOSUCCINATE-SYNTHASE-RXN (EC 6.3.4.4), encoded by sau:SA0016.
- Adenylosuccinate <-> AMP + Fumarate in the cytosol. 6-N-(1,2-dicarboxyethyl)AMP AMP-lyase (EC 4.3.2.2), encoded by sau:SA1724.
- SAICAR <-> Fumarate + AICAR in the cytosol. 6-N-(1,2-Dicarboxyethyl)Amp Amp-Lyase (EC 4.3.2.2), encoded by sau:SA1724.
- 10-Formyltetrahydrofolate + AICAR <-> Tetrahydrofolate + FAICAR in the cytosol. 10-Formyltetrahydrofolate:5'-phosphoribosyl-5-amino-4- (EC 2.1.2.3), encoded by sam:MW0956.
- 10-Formyltetrahydrofolate + GAR <-> H+ + Tetrahydrofolate + N-Formyl-GAR in the cytosol. Phosphoribosylglycinamide Formyltransferase (EC 2.1.2.2), encoded by sac:SACOL1081.
- H2O + ATP + L-Glutamine + N-Formyl-GAR -> ADP + Phosphate + L-Glutamate + H+ + 5'-Phosphoribosylformylglycinamidine in the cytosol. Phosphoribosylformylglycinamidine Synthase (EC 6.3.5.3), encoded by taci:TDSAC_1210 or tnr:Thena_1233.
- 5'-Phosphoribosylformylglycinamidine + ATP <-> AIR + ADP + Phosphate + H+ in the cytosol. Phosphoribosylformylglycinamidine Cyclo-Ligase (EC 6.3.3.1), encoded by sac:SACOL1080.
- ATP + H2CO3 + AIR -> 5-phosphoribosyl-5-carboxyaminoimidazole + ADP + Phosphate + 2 H+ in the cytosol. 5-Amino-1-(5-Phospho-D-Ribosyl)Imidazole:Carbon-Dioxide Ligase (Adp-Forming) (EC 6.3.4.18), encoded by sac:SACOL1074.
- FAICAR -> IMP + H2O in the cytosol. IMP 1,2-hydrolase (decyclizing) (EC 2.1.2.3, 3.5.4.10), encoded by sam:MW0956.
- H2O + IMP <-> Inosine + Phosphate in the cytosol. 5'-AMP nucleotidase (EC 3.1.3.5, 3.1.3.99), encoded by smus:C7J88_06165 or chry:CEY12_02505 or sdp:NCTC12225_02140.
- H2O + Inosine <-> HYXN + beta-D-Ribofuranose in the cytosol. Inosinase (EC 3.2.2.1, 3.2.2.2), encoded by sje:AAV35_000745 or sau:SA2078.
- HYXN + PRPP -> PPi + H+ + IMP in the cytosol. Hypoxanthine Phosphoribosyltransferase (EC 2.4.2.8), encoded by sau:SA0468.
- H2O + NAD + IMP <-> NADH + H+ + XMP in the cytosol. IMP dehydrogenase (EC 1.1.1.205), encoded by sau:SA0375 or bzg:C4H11_10405.
- XMP + ATP + NH3 -> GMP + PPi + AMP + 3 H+ in the cytosol. Gmp Synthetase (EC 6.3.4.1, 6.3.5.2), encoded by lsz:JCM16776_0247 or sac:SACOL0461 or cpau:EHF44_13365.
- H2O + ATP + L-Glutamine + XMP -> PPi + AMP + L-Glutamate + 3 H+ + GMP in the cytosol. GMP synthase (EC 6.3.5.2), encoded by lsz:JCM16776_0247 or sac:SACOL0461 or cpau:EHF44_13365.
- H2O + XMP -> Xanthosine + Phosphate in the cytosol. Xanthosine 5'-Phosphate Phosphohydrolase (EC 3.1.3.5), encoded by smus:C7J88_06165 or chry:CEY12_02505 or sdp:NCTC12225_02140.
- H2O + Xanthosine <-> D-Ribose + XAN in the cytosol. RXN0-363 (EC 3.2.2.1, 3.2.2.8), encoded by sje:AAV35_000745 or sau:SA2078.
- XAN + PRPP -> PPi + H+ + XMP in the cytosol. Xmp:Pyrophosphate Phosphoribosyltransferase (EC 2.4.2.22, 2.4.2.8), encoded by sau:SA0373 or sau:SA0468 or esg:EsVE80_15250.
- XAN + Ribose 1-phosphate -> Phosphate + Xanthosine in the cytosol. Xanthosine:Orthophosphate Ribosyltransferase (EC 2.4.2.-, 2.4.2.1), encoded by sau:SA1940 or saur:SABB_01705.
- HYXN + Ribose 1-phosphate -> Phosphate + Inosine in the cytosol. Inosine:Phosphate Alpha-D-Ribosyltransferase (EC 2.4.2.1, 2.4.2.15), encoded by sau:SA1940 or saur:SABB_01705.
- HYXN + deoxyribose-1-phosphate -> Deoxyinosine + Phosphate in the cytosol. Deoxyinosine:orthophosphate ribosyltransferase (EC 2.4.2.1, 2.4.2.4), encoded by sau:SA1940 or saur:SABB_01705.
- H2O + Adenosine <-> Adenine + beta-D-Ribofuranose in the cytosol. N-Ribosyladenine Ribohydrolase (EC 3.2.2.1, 3.2.2.7), encoded by sje:AAV35_000745 or sau:SA2078.
- PRPP + Adenine -> PPi + AMP + H+ in the cytosol. ADENPRIBOSYLTRAN-RXN (EC 2.4.2.7, 2.4.2.8), encoded by sau:SA1461 or sau:SA0468 or syf:Synpcc7942_2454.
- Phosphate + Adenosine <-> Adenine + Ribose 1-phosphate in the cytosol. Purine Nucleoside Phosphorylase (EC 2.4.2.1), encoded by sau:SA1940 or saur:SABB_01705.
- Adenine + deoxyribose-1-phosphate -> Phosphate + Deoxyadenosine in the cytosol. Deoxyadenosine:orthophosphate ribosyltransferase (EC 2.4.2.1), encoded by sau:SA1940 or saur:SABB_01705.
- ATP + Deoxyadenosine <-> ADP + H+ + dAMP in the cytosol. ATP:deoxyadenosine 5'-phosphotransferase (EC 2.7.1.76), encoded by sac:SACOL0603.
- dAMP + H2O -> Deoxyadenosine + Phosphate in the cytosol. 2'-Deoxyadenosine 5'-monophosphate phosphohydrolase (EC 3.1.3.5), encoded by smus:C7J88_06165 or msq:BKP64_14525 or chry:CEY12_02505 or sdp:NCTC12225_02140.
- Guanine + Ribose 1-phosphate -> Phosphate + Guanosine in the cytosol. Purine Nucleoside Phosphorylase (EC 2.4.2.1, 2.4.2.15), encoded by sau:SA1940 or saur:SABB_01705.
- Guanine + deoxyribose-1-phosphate -> Phosphate + Deoxyguanosine in the cytosol. Deoxyguanosine:orthophosphate ribosyltransferase (EC 2.4.2.1, 2.4.2.4), encoded by sau:SA1940 or saur:SABB_01705.
- 2',3'-Cyclic AMP + H2O <-> 3'-AMP + H+ in the cytosol. 2',3'-Cyclic AMP 3'-nucleotidohydrolase (EC 3.1.4.16), encoded by smus:C7J88_06165 or skl:C7J89_10895 or suk:SAA6008_00123.
- H2O + 3'-AMP -> Phosphate + Adenosine in the cytosol. 3'-Adenosine monophosphate phosphohydrolase (EC 3.1.3.6), encoded by smus:C7J88_06165 or skl:C7J89_10895 or suk:SAA6008_00123.
- ATP + Adenosine -> ADP + AMP + H+ in the cytosol. ADENOSINE-KINASE-RXN (EC 2.7.1.20, 2.7.1.74), encoded by sac:SACOL0603.
- H2O + AMP -> Adenosine + Phosphate in the cytosol. 5'-Nucleotidase (EC 3.1.3.5), encoded by smus:C7J88_06165 or chry:CEY12_02505 or sdp:NCTC12225_02140.
- PPi + APS -> Sulfate + ATP in the cytosol. Sulfate Adenylyltransferase (EC 2.7.7.4), encoded by pmob:HG718_01310 or aeh:Mlg_1260 or pcay:FRD00_13355 or gur:Gura_3828 or rpd:RPD_1153 or bju:BJ6T_83700 or aoz:HUE56_19560.
- ATP + APS <-> ADP + 3-phosphoadenylylsulfate + H+ in the cytosol. Adenylylsulfate Kinase (EC 2.7.1.25), encoded by pmob:HG718_01310 or pcay:FRD00_13355 or gur:Gura_3828 or rpd:RPD_1153 or bju:BJ6T_83700 or aoz:HUE56_19560.
- ATP + GTP <-> Guanosine 5'-triphosphate,3'-diphosphate + AMP + 2 H+ in the cytosol. Gtp Diphosphokinase (EC 2.7.6.5), encoded by sau:SA2297 or saur:SABB_03342 or sau:SA0864.
- H2O + Guanosine 5'-triphosphate,3'-diphosphate -> Phosphate + H+ + Guanosine 3',5'-bis(diphosphate) in the cytosol. Guanosine-5'-Triphosphate,3'-Diphosphate Pyrophosphatase (EC 3.6.1.11, 3.6.1.40), encoded by tav:G4V39_10830.
- Guanosine 3',5'-bis(diphosphate) + H2O -> PPi + GDP in the cytosol. Guanosine-3',5'-bis(diphosphate) 3'-pyrophosphohydrolase (EC 3.1.7.2), encoded by saur:SABB_03342.
- H2O + ATP -> ADP + Phosphate + H+ in the cytosol. 3.6.4.9-RXN (EC 3.6.1.15, 3.6.1.3, 3.6.1.5), encoded by abra:BN85309200 or mmh:Mmah_1006 or aaxa:NCTC10138_00241 or ccb:Clocel_1523 or gsa:FOC50_02905 or suk:SAA6008_02596.
- ATP -> cAMP + PPi + H+ in the cytosol. Adenylate Cyclase, Nucleus (EC 4.6.1.1), encoded by aba:Acid345_2395 or lfs:HFV01_24045 or apm:HIMB5_00008340 or arp:NIES39_E02730 or len:LEP3755_10520 or bof:FQV39_14725 or ter:Tery_3412.
- H2O + cAMP -> AMP + H+ in the cytosol. Adenosine 3',5'-Phosphate 5'-Nucleotidohydrolase, Nucleus (EC 3.1.4.17, 3.1.4.53), encoded by ccoh:SAMEA4530647_0482 or pfk:PFAS1_08670.
- GTP -> cGMP + PPi + H+ in the cytosol. Guanylate Cyclase, Nucleus (EC 4.6.1.1, 4.6.1.2), encoded by aba:Acid345_2395 or lfs:HFV01_24045 or apm:HIMB5_00008340 or arp:NIES39_E02730 or len:LEP3755_10520 or bof:FQV39_14725 or ter:Tery_3412.
- H2O + L-Glutamine + PRPP -> 5-Phosphoribosylamine + PPi + L-Glutamate + H+ in the cytosol. Glutamine Ribosylpyrophosphate 5-Phosphate Amidotransferase (EC 2.4.2.14), encoded by sam:MW0953.
- ATP + Glycine + 5-Phosphoribosylamine -> ADP + Phosphate + H+ + GAR in the cytosol. Phosphoribosylglycinamide Synthetase (EC 6.3.4.13), encoded by sax:USA300HOU_1018.
- 5-Amino-4-imidazolecarboxyamide + PRPP -> AICAR + PPi + H+ in the cytosol. 1-(5'-Phosphoribosyl)-5-Amino-4-Imidazolecarboxamide:Pyrophosphate Phosphoribosyltransferase (EC 2.4.2.7), encoded by sau:SA1461 or syf:Synpcc7942_2454.
- ADP + 2 H+ + Carbamoylphosphate -> ATP + CO2 + NH3 in the cytosol. ATP:carbamate phosphotransferase (EC 2.7.2.2), encoded by sut:SAT0131_02898 or sah:SaurJH1_1253.
- ADPribose + H2O -> AMP + 2 H+ + ribose-5-phosphate in the cytosol. Adp-Ribose Pyrophosphatase (EC 3.6.1.-, 3.6.1.13, 3.6.1.21), encoded by sam:MW1453.
- 5'-Phosphoribosyl-4-carboxy-5-aminoimidazole -> 5-phosphoribosyl-5-carboxyaminoimidazole + H+ in the cytosol. 5-carboxyamino-1-(5-phospho-D-ribosyl)imidazole carboxymutase (EC 5.4.99.18), encoded by sau:SA0916.
- XTP + H2O -> PPi + 2 H+ + XMP in the cytosol. XTP pyrophosphohydrolase (EC 3.6.1.-, 3.6.1.19, 3.6.1.66), encoded by sam:MW1034 or sala:ESZ53_13140.
- H2O + GTP -> PPi + 2 H+ + GMP in the cytosol. GTP diphosphohydrolase (diphosphate-forming) (EC 3.6.1.19, 3.6.1.8), encoded by sam:MW1034 or sala:ESZ53_13140.
- ATP + L-Aspartate + 5'-Phosphoribosyl-4-carboxy-5-aminoimidazole -> ADP + Phosphate + 2 H+ + SAICAR in the cytosol. Phosphoribosylaminoimidazole-Succinocarboxamide Synthetase (EC 6.3.2.6), encoded by sau:SA0918.
- ATP + AMP + H+ <-> 2 ADP in the cytosol. Adenylokinase (EC 2.7.4.3), encoded by sau:SA2027.
- Urate + NADH + O2 + H+ -> 5-Hydroxyisourate + H2O + NAD in the cytosol. Urate,Nadh:Oxygen Oxidoreductase (5-Hydroxyisourate Forming) (EC 1.14.13.113), encoded by rst:ATY39_11355 or kgy:EHF36_08190.
- ATP + IDP <-> ADP + ITP in the cytosol. ATP:IDP phosphotransferase (EC 2.7.4.6), encoded by sau:SA1301.
- H2O + ITP -> PPi + 2 H+ + IMP in the cytosol. Inosine 5'-triphosphate pyrophosphohydrolase (EC 3.6.1.-, 3.6.1.19, 3.6.1.8), encoded by sam:MW1034 or sala:ESZ53_13140.
- ->. ATP:ADP phosphatransferase, encoded by sau:SA1301. Closed in the default model.
- ATP + GDP <-> ADP + GTP in the cytosol. Gdp Phosphotransferase (EC 2.7.4.6), encoded by sau:SA1301.
- dIDP + ATP <-> dITP + ADP in the cytosol. Atp:Didp Phosphotransferase (EC 2.7.4.6), encoded by sau:SA1301.
- dITP + H2O -> dIMP + PPi + 2 H+ in the cytosol. 2'-Deoxyinosine-5'-triphosphate pyrophosphohydrolase (EC 3.6.1.-, 3.6.1.19), encoded by sam:MW1034 or sala:ESZ53_13140.
- ATP + APS -> AppppA + Sulfate + H+ in the cytosol. APS:ATP adenylyltransferase (EC 2.7.7.53), encoded by mmal:CKJ54_13250.
- ATP + ADP -> Phosphate + H+ + AppppA in the cytosol. ADP:ATP adenylyltransferase (EC 2.7.7.53), encoded by mmal:CKJ54_13250.

Genes: sau:SA1724, sam:MW0956, lsz:JCM16776_0247, sac:SACOL0461, cpau:EHF44_13365, sau:SA0016, sau:SA0687, sam:MW0693, pzi:CWO85_01355, sam:MW0512, smus:C7J88_06165, skl:C7J89_10895, suk:SAA6008_00123, chry:CEY12_02505, sdp:NCTC12225_02140, msq:BKP64_14525, pmob:HG718_01310, aeh:Mlg_1260, pcay:FRD00_13355, gur:Gura_3828, rpd:RPD_1153, bju:BJ6T_83700, aoz:HUE56_19560, sac:SACOL1081, sau:SA2297, saur:SABB_03342, sau:SA0864, abra:BN85309200, mmh:Mmah_1006, aaxa:NCTC10138_00241, ccb:Clocel_1523, gsa:FOC50_02905, suk:SAA6008_02596, aba:Acid345_2395, lfs:HFV01_24045, apm:HIMB5_00008340, arp:NIES39_E02730, len:LEP3755_10520, bof:FQV39_14725, ter:Tery_3412, ccoh:SAMEA4530647_0482, pfk:PFAS1_08670, sam:MW0953, sau:SA1461, sau:SA0468, syf:Synpcc7942_2454, sau:SA0373, esg:EsVE80_15250, sau:SA0375, bzg:C4H11_10405, sam:MW1092, sac:SACOL1080, sut:SAT0131_02898, sah:SaurJH1_1253, taci:TDSAC_1210, tnr:Thena_1233, sam:MW1453, sje:AAV35_000745, sau:SA2078, sau:SA0916, sam:MW1034, sala:ESZ53_13140, sac:SACOL0603, sau:SA1940, saur:SABB_01705, sau:SA0918, sau:SA2027, rst:ATY39_11355, kgy:EHF36_08190, sac:SACOL1074, sau:SA1301, tav:G4V39_10830, mmal:CKJ54_13250, sax:USA300HOU_1018, sac:SACOL1371, sau:SA1520